A KEGG organism pathway
Organism: Salmonella enterica subsp. enterica serovar Tennessee (Prokaryotes > Bacteria > Enterobacteria > Salmonella)
Genes are placed on KEGG's reference pathway by orthology. The organism may not use every step.

Reactions
Geraniol => Geranial. Geraniol + NADP+ <=> Geranial + NADPH + H+ (R03581, EC 1.1.1.183). Catalysed by alcohol/geraniol dehydrogenase (NADP+): SEET0819_06295.
7-Methyl-3-oxo-6-octenoyl-CoA => 5-Methylhex-4-enoyl-CoA. 7-Methyl-3-oxo-6-octenoyl-CoA + CoA <=> 5-Methylhex-4-enoyl-CoA + Acetyl-CoA (R08091, EC 2.3.1.16). Catalysed by acetyl-CoA acyltransferase: fadA (SEET0819_03745), fadI (SEET0819_19045).
(2E)-5-Methylhexa-2,4-dienoyl-CoA => 3-Hydroxy-5-methylhex-4-enoyl-CoA. (2E)-5-Methylhexa-2,4-dienoyl-CoA + H2O <=> 3-Hydroxy-5-methylhex-4-enoyl-CoA (R08093, EC 4.2.1.17). Catalysed by 3-hydroxyacyl-CoA dehydrogenase / enoyl-CoA hydratase / 3-hydroxybutyryl-CoA epimerase: fadJ (SEET0819_19040); 3-hydroxyacyl-CoA dehydrogenase / enoyl-CoA hydratase / 3-hydroxybutyryl-CoA epimerase / enoyl-CoA isomerase: fadB (SEET0819_03750).
3-Hydroxy-5-methylhex-4-enoyl-CoA => 5-Methyl-3-oxo-4-hexenoyl-CoA. 3-Hydroxy-5-methylhex-4-enoyl-CoA + NAD+ <=> 5-Methyl-3-oxo-4-hexenoyl-CoA + NADH + H+ (R08094, EC 1.1.1.35). Catalysed by 3-hydroxyacyl-CoA dehydrogenase / enoyl-CoA hydratase / 3-hydroxybutyryl-CoA epimerase: fadJ; 3-hydroxyacyl-CoA dehydrogenase / enoyl-CoA hydratase / 3-hydroxybutyryl-CoA epimerase / enoyl-CoA isomerase: fadB.
5-Methyl-3-oxo-4-hexenoyl-CoA => 3-Methylcrotonyl-CoA. 5-Methyl-3-oxo-4-hexenoyl-CoA + CoA <=> 3-Methylcrotonyl-CoA + Acetyl-CoA (R08095, EC 2.3.1.16). Catalysed by acetyl-CoA acyltransferase: fadA, fadI.
cis-2-Methyl-5-isopropylhexa-2,5-dienoyl-CoA => 3-Hydroxy-2,6-dimethyl-5-methylene-heptanoyl-CoA. cis-2-Methyl-5-isopropylhexa-2,5-dienoyl-CoA + H2O <=> 3-Hydroxy-2,6-dimethyl-5-methylene-heptanoyl-CoA (R06411, EC 4.2.1.17). Catalysed by 3-hydroxyacyl-CoA dehydrogenase / enoyl-CoA hydratase / 3-hydroxybutyryl-CoA epimerase: fadJ; 3-hydroxyacyl-CoA dehydrogenase / enoyl-CoA hydratase / 3-hydroxybutyryl-CoA epimerase / enoyl-CoA isomerase: fadB.
trans-2-Methyl-5-isopropylhexa-2,5-dienoyl-CoA => 3-Hydroxy-2,6-dimethyl-5-methylene-heptanoyl-CoA. trans-2-Methyl-5-isopropylhexa-2,5-dienoyl-CoA + H2O <=> 3-Hydroxy-2,6-dimethyl-5-methylene-heptanoyl-CoA (R06412, EC 4.2.1.17). Catalysed by 3-hydroxyacyl-CoA dehydrogenase / enoyl-CoA hydratase / 3-hydroxybutyryl-CoA epimerase: fadJ; 3-hydroxyacyl-CoA dehydrogenase / enoyl-CoA hydratase / 3-hydroxybutyryl-CoA epimerase / enoyl-CoA isomerase: fadB.
Nerol => cis-Citral. Nerol + NADP+ <=> cis-Citral + NADPH + H+ (R08083, EC 1.1.1.183). Catalysed by alcohol/geraniol dehydrogenase (NADP+): SEET0819_06295.

Name of this pathway: Pinene, camphor and geraniol degradation - Salmonella enterica subsp. enterica serovar Tennessee
KEGG pathway senc00907
Class: Metabolism > Metabolism of terpenoids and polyketides
